# Galactose metabolism - Streptococcus parasanguinis FW213
KEGG pathway scf00052
Organism: Streptococcus parasanguinis FW213 (Prokaryotes > Bacteria > Bacilli > Streptococcus)
The steps and any description are KEGG's general ones. This genome's genes are matched to them by orthology.
Class: Metabolism > Carbohydrate metabolism

[Galactose degradation, Leloir pathway, galactose => alpha-D-glucose-1P (module M00632, complete in this genome)]
Step 1: D-Galactose <=> alpha-D-Galactose (R10619, EC 5.1.3.3). Catalysed by aldose 1-epimerase: galM (Spaf_0052).
Step 2: alpha-D-Galactose => alpha-D-Galactose 1-phosphate. ATP + alpha-D-Galactose <=> ADP + alpha-D-Galactose 1-phosphate (R01092, EC 2.7.1.6). Catalysed by galactokinase: galK (Spaf_1315).
Step 3: alpha-D-Galactose 1-phosphate + UDP-glucose <=> UDP-alpha-D-galactose + D-Glucose 1-phosphate. UDP-glucose + alpha-D-Galactose 1-phosphate <=> D-Glucose 1-phosphate + UDP-alpha-D-galactose (R00955, EC 2.7.7.12). Catalysed by UDPglucose--hexose-1-phosphate uridylyltransferase: galT (Spaf_1313).
Step 4: UDP-alpha-D-galactose <=> UDP-glucose. UDP-glucose <=> UDP-alpha-D-galactose (R00291, EC 5.1.3.2). Catalysed by UDP-glucose 4-epimerase: galE (Spaf_1312).

[Further reactions]
D-Tagatose 6-phosphate <=> D-Tagatose 1,6-bisphosphate. D-Tagatose 6-phosphate + ATP <=> D-Tagatose 1,6-bisphosphate + ADP (R03236, EC 2.7.1.11, 2.7.1.144). Catalysed by 6-phosphofructokinase 1: Spaf_0782; tagatose 6-phosphate kinase: lacC (Spaf_1256).
D-Tagatose 1,6-bisphosphate <=> Glycerone phosphate + D-Glyceraldehyde 3-phosphate (R01069, EC 4.1.2.40). Catalysed by tagatose 1,6-diphosphate aldolase: lacD (Spaf_1255).
D-Tagatose 6-phosphate <=> D-Tagatose 1,6-bisphosphate. CTP + D-Tagatose 6-phosphate <=> CDP + D-Tagatose 1,6-bisphosphate (R03237, EC 2.7.1.11). Catalysed by 6-phosphofructokinase 1: Spaf_0782.
D-Tagatose 6-phosphate <=> D-Tagatose 1,6-bisphosphate. UTP + D-Tagatose 6-phosphate <=> UDP + D-Tagatose 1,6-bisphosphate (R03238, EC 2.7.1.11). Catalysed by 6-phosphofructokinase 1: Spaf_0782.
D-Tagatose 6-phosphate <=> D-Tagatose 1,6-bisphosphate. ITP + D-Tagatose 6-phosphate <=> IDP + D-Tagatose 1,6-bisphosphate (R03239, EC 2.7.1.11). Catalysed by 6-phosphofructokinase 1: Spaf_0782.
Lactose => alpha-D-Glucose + D-Galactose. Lactose + H2O <=> alpha-D-Glucose + D-Galactose (R01678, EC 3.2.1.23). Catalysed by beta-galactosidase: Spaf_1988, Spaf_1774.
alpha-D-Glucose <=> alpha-D-Glucose 6-phosphate. ATP + alpha-D-Glucose <=> ADP + alpha-D-Glucose 6-phosphate (R01786, EC 2.7.1.2). Catalysed by glucokinase: Spaf_1149.
Lactose => Lactose 6'-phosphate. Protein N(pi)-phospho-L-histidine + Lactose <=> Protein histidine + Lactose 6'-phosphate (R04393, EC 2.7.1.207). Catalysed by lactose PTS system EIIA component: lacF2 (Spaf_1253); lactose PTS system EIICB component: lacE (Spaf_1252).
Lactose 6'-phosphate => D-Galactose 6-phosphate. Lactose 6'-phosphate + H2O <=> beta-D-Glucose + D-Galactose 6-phosphate (R03256, EC 3.2.1.85). Catalysed by 6-phospho-beta-galactosidase: lacG (Spaf_1251).
D-Galactose 6-phosphate <=> D-Tagatose 6-phosphate (R03240, EC 5.3.1.26). Catalysed by galactose-6-phosphate isomerase: lacA2 (Spaf_1257), lacA (Spaf_1258).
Galactan => D-Galactose. Galactan + H2O <=> D-Galactose + Galactan (R01105, EC 3.2.1.23). Catalysed by beta-galactosidase: Spaf_1988, Spaf_1774; beta-galactosidase: bgaC (Spaf_0045).
alpha-D-Galactosyl-(1->3)-1D-myo-inositol <=> D-Galactose + myo-Inositol. alpha-D-Galactosyl-(1->3)-1D-myo-inositol + H2O <=> myo-Inositol + D-Galactose (R01194, EC 3.2.1.22). Catalysed by alpha-galactosidase: galA (Spaf_1321).
Raffinose => Sucrose. Raffinose + H2O <=> D-Galactose + Sucrose (R01103, EC 3.2.1.22). Catalysed by alpha-galactosidase: galA.
Sucrose => D-Glucose + D-Fructose. Sucrose + H2O <=> D-Fructose + D-Glucose (R00801, EC 3.2.1.10, 3.2.1.26). Catalysed by oligo-1,6-glucosidase: Spaf_0439; beta-fructofuranosidase: scrB (Spaf_1684), scrB2 (Spaf_0605).
Raffinose => Melibiose. Raffinose + H2O <=> Melibiose + D-Fructose (R02410, EC 3.2.1.26). Catalysed by beta-fructofuranosidase: scrB, scrB2.
Melibiose => D-Galactose + D-Glucose. Melibiose + H2O <=> D-Galactose + D-Glucose (R01101, EC 3.2.1.22). Catalysed by alpha-galactosidase: galA.
Stachyose => D-Galactose + Raffinose. Stachyose + H2O <=> Raffinose + D-Galactose (R03634, EC 3.2.1.22). Catalysed by alpha-galactosidase: galA.
Stachyose => D-Gal alpha 1->6D-Gal alpha 1->6D-Glucose. Stachyose + H2O <=> D-Gal alpha 1->6D-Gal alpha 1->6D-Glucose + D-Fructose (R03635, EC 3.2.1.26). Catalysed by beta-fructofuranosidase: scrB, scrB2.
D-Gal alpha 1->6D-Gal alpha 1->6D-Glucose => Melibiose + D-Galactose. D-Gal alpha 1->6D-Gal alpha 1->6D-Glucose + H2O <=> D-Galactose + Melibiose (R05549, EC 3.2.1.22). Catalysed by alpha-galactosidase: galA.
D-Glucose 1-phosphate <=> UDP-glucose. UTP + D-Glucose 1-phosphate <=> Diphosphate + UDP-glucose (R00289, EC 2.7.7.9). Catalysed by UTP--glucose-1-phosphate uridylyltransferase: galU (Spaf_1954).
D-Glucose 1-phosphate <=> alpha-D-Glucose 6-phosphate (R00959, EC 5.4.2.2). Catalysed by phosphoglucomutase: manB (Spaf_0997).
3-beta-D-Galactosyl-sn-glycerol <=> Glycerol + D-Galactose. 3-beta-D-Galactosyl-sn-glycerol + H2O <=> D-Galactose + Glycerol (R01104, EC 3.2.1.22). Catalysed by alpha-galactosidase: galA.
Epimelibiose <=> D-Mannose + D-Galactose. Epimelibiose + H2O <=> D-Mannose + D-Galactose (R01329, EC 3.2.1.22). Catalysed by alpha-galactosidase: galA.
Melibiitol <=> D-Sorbitol + D-Galactose. Melibiitol + H2O <=> D-Sorbitol + D-Galactose (R02926, EC 3.2.1.22). Catalysed by alpha-galactosidase: galA.
N-Acetyl-D-galactosamine => N-Acetyl-D-galactosamine 6-phosphate. N-Acetyl-D-galactosamine + Protein N(pi)-phospho-L-histidine <=> N-Acetyl-D-galactosamine 6-phosphate + Protein histidine (R08366, EC 2.7.1.-). Catalysed by N-acetylgalactosamine PTS system EIIA component: Spaf_0309.
D-Galactosamine 6-phosphate => D-Tagatose 6-phosphate. D-Galactosamine 6-phosphate + H2O <=> D-Tagatose 6-phosphate + Ammonia (R08365, EC 3.5.99.-). Catalysed by D-galactosamine 6-phosphate deaminase/isomerase: agaS (Spaf_0051).
D-Galactosamine => D-Galactosamine 6-phosphate. D-Galactosamine + Protein N(pi)-phospho-L-histidine <=> D-Galactosamine 6-phosphate + Protein histidine (R08367, EC 2.7.1.-). Catalysed by N-acetylgalactosamine PTS system EIIA component: Spaf_0309.

[Modules complete in this genome]
Galactose degradation, Leloir pathway, galactose => alpha-D-glucose-1P (M00632)
UDP-Gal biosynthesis, Gal => UDP-Gal (M00554)
